Organism: Homo sapiens
Category: Metabolic

Reactions:
1. NADH + Dihydroxyacetone phosphate + Hydrogen Ion => NAD + Glycerol 3-phosphate; catalyst: Glycerol-3-phosphate dehydrogenase [NAD(+)], cytoplasmic (GPD1)
2. Eicosanoyl-CoA + Glycerol 3-phosphate => Coenzyme A + LPA(20:0/0:0); catalyst: Glycerol-3-phosphate acyltransferase 1, mitochondrial (GPAM)
3. LPA(20:0/0:0) + Eicosapentaenoyl-CoA => Coenzyme A + PA(20:0/20:5(5Z,8Z,11Z,14Z,17Z)); catalyst: 1-acyl-sn-glycerol-3-phosphate acyltransferase alpha (AGPAT1)
4. Water + PA(20:0/20:5(5Z,8Z,11Z,14Z,17Z)) => Phosphate + DG(20:0/20:5(5Z,8Z,11Z,14Z,17Z)/0:0); catalyst: Phosphatidate phosphatase LPIN1 (LPIN1)
5. Eicosapentaenoyl-CoA + DG(20:0/20:5(5Z,8Z,11Z,14Z,17Z)/0:0) => Coenzyme A + TG(20:0/20:5(5Z,8Z,11Z,14Z,17Z)/20:5(5Z,8Z,11Z,14Z,17Z)); catalyst: Diacylglycerol O-acyltransferase 1 (DGAT1)

Linked pathways:
Glycolysis via Dihydroxyacetone phosphate

Proteins:
Glycerol-3-phosphate acyltransferase 1, mitochondrial (GPAM, Q9HCL2); Glycerol-3-phosphate dehydrogenase [NAD(+)], cytoplasmic (GPD1, P21695); 1-acyl-sn-glycerol-3-phosphate acyltransferase alpha (AGPAT1, Q99943); Diacylglycerol O-acyltransferase 1 (DGAT1, O75907); Phosphatidate phosphatase LPIN1 (LPIN1, Q14693)

Metabolites:
Coenzyme A; DG(20:0/20:5(5Z,8Z,11Z,14Z,17Z)/0:0); Dihydroxyacetone phosphate; Eicosanoyl-CoA; Eicosapentaenoyl-CoA; Glycerol 3-phosphate; Hydrogen Ion; LPA(20:0/0:0); NAD; NADH; PA(20:0/20:5(5Z,8Z,11Z,14Z,17Z)); Phosphate; TG(20:0/20:5(5Z,8Z,11Z,14Z,17Z)/20:5(5Z,8Z,11Z,14Z,17Z)); Water

Summary:
A triglyceride (TG, triacylglycerol, TAG, or triacylglyceride) is an ester derived from glycerol and three fatty acids. Triglycerides are the main constituents of body fat in humans and other animals, as well as vegetable fat. They are also present in the blood to enable the bidirectional transference of adipose fat and blood glucose from the liver, and are a major component of human skin oils. (Wikipedia) De novo biosynthesis of triglycerides is also known as the phosphatidic acid pathway, and it is mainly associated with the liver and adipose tissue. All membrane-localized enzymes are coloured dark green in the image. First, dihydroxyacetone phosphate (or glycerone phosphate) from glycolysis is used by the cytosolic enzyme glycerol-3-phosphate dehydrogenase [NAD(+)] to synthesize sn-glycerol 3-phosphate. Second, the mitochondrial outer membrane enzyme glycerol-3-phosphate acyltransferase esterifies an acyl-group to the sn-1 position of sn-glycerol 3-phosphate to form 1-acyl-sn-glycerol 3-phosphate (lysophosphatidic acid or LPA). The next three steps are localized to the endoplasmic reticulum membrane. The enzyme 1-acyl-sn-glycerol-3-phosphate acyltransferase converts LPA into phosphatidic acid (1,2-diacyl-sn-glycerol 3-phosphate) by esterifying an acyl-group to the sn-2 position of the glycerol backbone. Next, magnesium-dependent phosphatidate phosphatase catalyzes the conversion of phosphatidic acid into diacylglycerol. Last, the enzyme diacylglycerol O-acyltransferase synthesizes triacylglycerol from diacylglycerol and a fatty acyl-CoA.

References:
PMID 18238778, PMID 21873652, PMID 16214399, PMID 8944226, PMID 24549054, PMID 7772607, PMID 14702039, PMID 17974005

Pathway: De Novo Triacylglycerol Biosynthesis TG(20:0/20:5(5Z,8Z,11Z,14Z,17Z)/20:5(5Z,8Z,11Z,14Z,17Z)) (SMP0019429, PW020304)